One subsystem of 400946.13 (emmamglass/ProbioticsAndWomensHealth), a genome-scale metabolic model of Wohlfahrtiimonas chitiniclastica: 3 reactions and 3 genes.
The model file names no subsystems; reactions are grouped by the subsystem or pathway that their identifiers have in BiGG, VMH, KEGG or MetaCyc, so a group may be only a fragment of its pathway.
Identifiers like vit:ADP71_26920 are KEGG genes, often of other species, which seem to stand in for this genome's matching genes.

reaction | equation | compartment | EC | gene rule | PMID
D-Glucuronolactone:NAD+ oxidoreductase | Glucurone + 2 H2O + NAD ⇌ D-Glucarate + NADH + 3 H+ | cytosol | 1.2.1.3 | vit:ADP71_26920 | -
L-Arabinono-1,4-lactone lactonohydrolase | L-Arabinono-1,4-lactone + H2O ⇌ L-Arabinonate + H+ | cytosol | 3.1.1.15 | lch:Lcho_3534 | -
L-ascorbate 6-phosphate lactonase | L-Ascorbate 6-phosphate + H2O ⇌ 3-keto-L-gulonate-6-phosphate | cytosol | 3.1.1.- | meku:HUW50_17530 | -

Subsystem: Ascorbate and aldarate metabolism